L-isoleucine degradation II in an organism or community that the file does not name
Subsystem of MAG4 (Sahak212/metabolic_models), a genome-scale metabolic model of an organism or community that the file does not name. It holds 20 reactions and 4 genes.

1. Glycerol:NAD+ oxidoreductase, EC 1.1.1.1
   NAD + Glycerol <-> H+ + NADH + D-Glyceraldehyde  (cytosol)
   Genes: contig_2_268460_271009
   KEGG R01036; MetaNetX MNXR95709

2. L-Leucine:2-oxoglutarate aminotransferase, EC 2.6.1.42
   2-Oxoglutarate + L-Leucine <-> L-Glutamate + 4MOP  (cytosol)
   Genes: contig_5_15017_14181
   KEGG R01090; MetaNetX MNXR96229

3. L-Valine:2-oxoglutarate aminotransferase, EC 2.6.1.42
   2-Oxoglutarate + L-Valine <-> L-Glutamate + 3-Methyl-2-oxobutanoate  (cytosol)
   Genes: contig_5_15017_14181
   KEGG R01214; MetaNetX MNXR96230

4. L-Isoleucine:2-oxoglutarate aminotransferase, EC 2.6.1.42
   2-Oxoglutarate + L-Isoleucine <-> L-Glutamate + 3MOP  (cytosol)
   Genes: contig_5_15017_14181
   KEGG R02199; MetaNetX MNXR96228

5. (3S)-3-Methyl-2-oxopentanoate carboxy-lyase, EC 4.1.1.72
   H+ + 3MOP -> CO2 + 2-Methylbutanal  (cytosol)
   KEGG R03894; MetaNetX MNXR94925

6. Retinol:NAD+ oxidoreductase, EC 1.1.1.1
   NAD + Retinol <-> H+ + NADH + Retinal  (cytosol)
   Genes: contig_2_268460_271009
   KEGG R02124; MetaNetX MNXR103439

7. Propane-1,3-diol:NAD+ 1-oxidoreductase, EC 1.1.1.1
   H+ + NADH + Propanal <-> NAD + Optal  (cytosol)
   Genes: contig_2_268460_271009 or contig_3_37497_36343 or contig_4_1163047_1161917
   KEGG R02377; MetaNetX MNXR95727

8. Phenylethylalcohol:NAD+ oxidoreductase, EC 1.1.1.1
   NAD + 2-phenylethanol <-> H+ + NADH + alpha-Tolualdehyde  (cytosol)
   Genes: contig_2_268460_271009
   KEGG R02611; MetaNetX MNXR95722

9. 4-Hydroxyphenylethanol:NAD+ oxidoreductase, EC 1.1.1.1
   NAD + Tyrosol <-> H+ + NADH + 4-Hydroxyphenylacetaldehyde  (cytosol)
   Genes: contig_2_268460_271009
   KEGG R04304; MetaNetX MNXR108795

10. rxn03282, EC 1.1.1.1
   NAD + 5beta-Cholestane-3alpha,7alpha,26-triol <-> H+ + NADH + 3alpha,7alpha-Dihydroxy-5beta-cholestan-26-al  (cytosol)
   Genes: contig_2_268460_271009
   KEGG R04805; MetaNetX MNXR109129

11. 3,4-Dihydroxyphenylethyleneglycol:NAD+ oxidoreductase, EC 1.1.1.1
   NAD + 3,4-Dihydroxyphenylethyleneglycol <-> H+ + NADH + 3,4-Dihydroxymandelaldehyde  (cytosol)
   Genes: contig_2_268460_271009
   KEGG R04880; MetaNetX MNXR94833

12. 3-Methylbutanol:NAD(P) oxidoreductase, EC 1.1.1.1
   NAD + Isoamyl alcohol <-> H+ + NADH + 3-Methylbutanal  (cytosol)
   Genes: contig_2_268460_271009
   MetaNetX MNXR95720

13. 1-hydroxymethylnaphthalene:NAD+ oxidoreductase, EC 1.1.1.1
   NAD + 1-Naphthalenemethanol <-> H+ + NADH + 1-Naphthaldehyde  (cytosol)
   Genes: contig_2_268460_271009
   KEGG R06917; MetaNetX MNXR110642

14. (2-naphthyl)methanol:NAD+ oxidoreductase, EC 1.1.1.1
   NAD + (2-Naphthyl)methanol <-> H+ + NADH + 2-Naphthaldehyde  (cytosol)
   Genes: contig_2_268460_271009
   KEGG R06927; MetaNetX MNXR110652

15. Trichloroethanol:NAD+ oxidoreductase, EC 1.1.1.1
   H+ + NADH + Chloral hydrate -> H2O + NAD + Trichloroethanol  (cytosol)
   Genes: contig_2_268460_271009
   KEGG R07105; MetaNetX MNXR110813

16. alcophosphamide:NAD+ oxidoreductase, EC 1.1.1.1
   H+ + NADH + Aldophosphamide <-> NAD + Alcophosphamide  (cytosol)
   Genes: contig_2_268460_271009
   KEGG R08281; MetaNetX MNXR111836

17. 2-phenyl-1,3-propanediol monocarbamate:NAD+ oxidoreductase, EC 1.1.1.1
   NAD + 2-Phenyl-1,3-propanediol monocarbamate <-> H+ + NADH + 3-Carbamoyl-2-phenylpropionaldehyde  (cytosol)
   Genes: contig_2_268460_271009
   KEGG R08306; MetaNetX MNXR111858

18. 4-hydroxy-5-phenyltetrahydro-1,3-oxazin-2-one:NAD+ oxidoreductase, EC 1.1.1.1
   NAD + 4-Hydroxy-5-phenyltetrahydro-1,3-oxazin-2-one <-> H+ + NADH + 5-Phenyl-1,3-oxazinane-2,4-dione  (cytosol)
   Genes: contig_2_268460_271009
   KEGG R08310; MetaNetX MNXR111862

19. trans-3-Chloro-2-propene-1-ol:NAD+ oxidoreductase, EC 1.1.1.1
   NAD + trans-3-Chloro-2-propene-1-ol <-> H+ + NADH + 3-Chloroallyl aldehyde  (cytosol)
   Genes: contig_2_268460_271009
   KEGG R05233; MetaNetX MNXR109409

20. cis-3-Chloro-2-propene-1-ol:NAD+ oxidoreductase, EC 1.1.1.1
   NAD + cis-3-Chloro-2-propene-1-ol <-> H+ + NADH + cis-3-Chloroallyl aldehyde  (cytosol)
   Genes: contig_2_268460_271009
   KEGG R05234; MetaNetX MNXR109410